# Tryptophan metabolism - Rhodococcus sp. 21391
KEGG pathway rhzq00380
Organism: Rhodococcus sp. 21391 (Prokaryotes > Bacteria > Actinomycetota > Rhodococcus)
The steps and any description are KEGG's general ones. This genome's genes are matched to them by orthology.
Only part of this genome's gene assignments is listed here.
Class: Metabolism > Amino acid metabolism

Reactions
  3-Hydroxy-L-kynurenine => 3-Hydroxyanthranilate. 3-Hydroxy-L-kynurenine + H2O <=> 3-Hydroxyanthranilate + L-Alanine (R02668, EC 3.7.1.3). Catalysed by kynureninase: kynU (GO592_05535).
  2-Aminomuconate semialdehyde => 2-Aminomuconate. 2-Aminomuconate semialdehyde + NAD+ + H2O <=> 2-Aminomuconate + H+ + NADH (R03889, EC 1.2.1.32). Catalysed by aminomuconate-semialdehyde/2-hydroxymuconate-6-semialdehyde dehydrogenase: GO592_30200.
  3-Hydroxyanthranilate => Cinnavalininate. 2 3-Hydroxyanthranilate + 4 Oxygen <=> Cinnavalininate + 2 Superoxide + 2 Hydrogen peroxide + 2 H+ (R02670, EC 1.11.1.21, 1.11.1.6). Catalysed by catalase: GO592_20075, GO592_28125; catalase-peroxidase: katG (GO592_23290).
  Indole-3-acetaldehyde => Indole-3-acetate. Indole-3-acetaldehyde + NAD+ + H2O <=> Indole-3-acetate + NADH + H+ (R02678, EC 1.2.1.3). Catalysed by aldehyde dehydrogenase (NAD+): GO592_10530, GO592_11275, GO592_23695, GO592_32650, GO592_32750, GO592_34165, GO592_39385.
  (Indol-3-yl)acetamide => Indole-3-acetate. (Indol-3-yl)acetamide + H2O <=> Indole-3-acetate + Ammonia (R03096, EC 3.5.1.4). Catalysed by amidase: GO592_27635.
  3-Indoleacetonitrile => (Indol-3-yl)acetamide. (Indol-3-yl)acetamide <=> 3-Indoleacetonitrile + H2O (R04020, EC 4.2.1.84). Catalysed by nitrile hydratase subunit alpha: nthA (GO592_10695); nitrile hydratase subunit beta: nthB (GO592_10700).
  L-Formylkynurenine => Formylanthranilate. L-Formylkynurenine + H2O <=> Formylanthranilate + L-Alanine (R03936, EC 3.7.1.3). Catalysed by kynureninase: kynU.
  L-Kynurenine => Anthranilate. L-Kynurenine + H2O <=> Anthranilate + L-Alanine (R00987, EC 3.7.1.3). Catalysed by kynureninase: kynU.
  2-Oxoadipate => Glutaryl-CoA. 2-Oxoadipate + CoA + NAD+ <=> Glutaryl-CoA + CO2 + NADH + H+ (R01933, EC 1.2.1.-). Catalysed by dihydrolipoyl dehydrogenase: lpdA (GO592_00385), lpdA (GO592_03865), lpdA (GO592_23260), lpdA (GO592_32580), lpdA (GO592_33520).
  Glutaryl-CoA => Crotonoyl-CoA. Glutaryl-CoA + Electron-transferring flavoprotein <=> Crotonoyl-CoA + Reduced electron-transferring flavoprotein + CO2 (R02488, EC 1.3.8.6). Catalysed by glutaryl-CoA dehydrogenase: GO592_02990.
  Crotonoyl-CoA => (S)-3-Hydroxybutanoyl-CoA. (S)-3-Hydroxybutanoyl-CoA <=> Crotonoyl-CoA + H2O (R03026, EC 4.2.1.17). Catalysed by enoyl-CoA hydratase: GO592_06595, GO592_12090, GO592_29175; 3-hydroxyacyl-CoA dehydrogenase / enoyl-CoA hydratase / 3-hydroxybutyryl-CoA epimerase: GO592_19225.
  (S)-3-Hydroxybutanoyl-CoA => Acetoacetyl-CoA. (S)-3-Hydroxybutanoyl-CoA + NAD+ <=> Acetoacetyl-CoA + NADH + H+ (R01975, EC 1.1.1.35). Catalysed by 3-hydroxyacyl-CoA dehydrogenase / enoyl-CoA hydratase / 3-hydroxybutyryl-CoA epimerase: GO592_19225.
  Acetoacetyl-CoA => Acetyl-CoA. 2 Acetyl-CoA <=> CoA + Acetoacetyl-CoA (R00238, EC 2.3.1.9). Catalysed by acetyl-CoA C-acetyltransferase: GO592_01840, GO592_07605, GO592_34575.
  5-Hydroxyindoleacetaldehyde => 5-Hydroxyindoleacetate. 5-Hydroxyindoleacetaldehyde + NAD+ + H2O <=> 5-Hydroxyindoleacetate + H+ + NADH (R04903, EC 1.2.1.3). Catalysed by aldehyde dehydrogenase (NAD+): GO592_10530, GO592_11275, GO592_23695, GO592_32650, GO592_32750, GO592_34165, GO592_39385.
